Phenylalanine, tyrosine and tryptophan biosynthesis in Serratia fonticola
Subsystem of KBase model GCF_001514455.1, a genome-scale metabolic model of Serratia fonticola. It holds 20 reactions and 26 genes.
The model file names no subsystems; reactions are grouped by the subsystem or pathway that their identifiers have in BiGG, VMH, KEGG or MetaCyc, so a group may be only a fragment of its pathway.

- ATP + Shikimate <=> ADP + H+ + 3-phosphoshikimate in the cytosol. ATP:shikimate 3-phosphotransferase (EC 2.7.1.71), encoded by AV650_RS04750 or AV650_RS09540. KEGG R02412.
- Phosphoenolpyruvate + 3-phosphoshikimate <=> Phosphate + 5-O--1-Carboxyvinyl-3-phosphoshikimate in the cytosol. Phosphoenolpyruvate:3-phosphoshikimate 5-O-(1-carboxyvinyl)-transferase (EC 2.5.1.19), encoded by AV650_RS13260. KEGG R03460.
- 5-O--1-Carboxyvinyl-3-phosphoshikimate => Phosphate + Chorismate in the cytosol. 5-O-(1-Carboxyvinyl)-3-phosphoshikimate phosphate-lyase (chorismate-forming) (EC 4.2.3.5), encoded by AV650_RS21870. KEGG R01714.
- L-Glutamine + Chorismate => Pyruvate + L-Glutamate + H+ + Anthranilate in the cytosol. Chorismate pyruvate-lyase (amino-accepting) (EC 4.1.3.27), encoded by AV650_RS17875 and AV650_RS17870. KEGG R00986.
- Anthranilate + PRPP => PPi + H+ + N-5-phosphoribosyl-anthranilate in the cytosol. N-(5-Phospho-D-ribosyl)anthranilate:pyrophosphate phosphoribosyl-transferase (EC 2.4.2.18), encoded by AV650_RS17880. KEGG R01073.
- N-5-phosphoribosyl-anthranilate <=> 1-(2-carboxyphenylamino)-1-deoxyribulose 5-phosphate in the cytosol. N-(5-Phospho-beta-D-ribosyl)anthranilate ketol-isomerase (EC 5.3.1.24), encoded by AV650_RS17885. KEGG R03509.
- H+ + 1-(2-carboxyphenylamino)-1-deoxyribulose 5-phosphate => H2O + CO2 + Indoleglycerol phosphate in the cytosol. 1-(2-Carboxyphenylamino)-1-deoxy-D-ribulose-5-phosphate carboxy-lyase(cyclizing) (EC 4.1.1.48), encoded by AV650_RS17885. KEGG R03508.
- Indoleglycerol phosphate <=> Glyceraldehyde3-phosphate + indol in the cytosol. (1S,2R)-1-C-(indol-3-yl)glycerol 3-phosphate D-glyceraldehyde-3-phosphate-lyase (EC 4.1.2.8, 4.2.1.20), encoded by AV650_RS17895 and AV650_RS17890. KEGG R02340.
- L-Serine + indol => H2O + L-Tryptophan in the cytosol. L-serine hydro-lyase (adding indole; L-tryptophan-forming) (EC 4.2.1.122, 4.2.1.20), encoded by AV650_RS17895 and AV650_RS17890. KEGG R00674.
- NH3 + Chorismate => H2O + Pyruvate + H+ + Anthranilate in the cytosol. chorismate pyruvate-lyase (amino-accepting; anthranilate-forming) (EC 4.1.3.27), encoded by AV650_RS17875 and AV650_RS17870. KEGG R00985.
- Chorismate => Prephenate in the cytosol. Chorismate pyruvatemutase (EC 5.4.99.5), no gene assigned. KEGG R01715.
- NAD + Prephenate => NADH + CO2 + p-hydroxyphenylpyruvate in the cytosol. Prephenate:NAD+ oxidoreductase(decarboxylating) (EC 1.3.1.12), encoded by AV650_RS08740. KEGG R01728.
- NADP + Prephenate => NADPH + CO2 + p-hydroxyphenylpyruvate in the cytosol. Prephenate:NADP+ oxidoreductase(decarboxylating) (EC 1.3.1.13), encoded by AV650_RS08740. KEGG R01730.
- H+ + Prephenate => H2O + CO2 + Phenylpyruvate in the cytosol. prephenate hydro-lyase (decarboxylating; phenylpyruvate-forming) (EC 4.2.1.51, 4.2.1.91), encoded by AV650_RS08745 or (AV650_RS27565 and AV650_RS00735). KEGG R01373.
- Oxaloacetate + Pretyrosine <=> L-Aspartate + Prephenate in the cytosol. L-arogenate:2-oxoglutarate aminotransferase (EC 2.6.1.57, 2.6.1.78), encoded by AV650_RS27555 and AV650_RS00725. KEGG R01731.
- NADP + Shikimate <=> NADPH + H+ + 3-Dehydroshikimate in the cytosol. Shikimate:NADP+ 3-oxidoreductase (EC 1.1.1.25, 1.1.1.282), encoded by AV650_RS09340 or AV650_RS26120. KEGG R02413.
- H2O + Phosphoenolpyruvate + D-Erythrose4-phosphate => Phosphate + DAHP in the cytosol. Phosphoenolpyruvate:D-erythrose-4-phosphate C-(1-carboxyvinyl)transferase (phosphate hydrolysing, 2-carboxy-2-oxoethyl-forming) (EC 2.5.1.54, 4.1.2.15), encoded by AV650_RS11360 and AV650_RS15855 and AV650_RS08735. KEGG R01826.
- DAHP => Phosphate + 5-Dehydroquinate in the cytosol. 2-Dehydro-3-deoxy-D-arabino-heptonate 7-phosphate phosphate-lyase (cyclyzing) (EC 4.2.3.4), encoded by AV650_RS04755. KEGG R03083.
- 5-Dehydroquinate => H2O + 3-Dehydroshikimate in the cytosol. 3-Dehydroquinate hydro-lyase (EC 4.2.1.10), encoded by AV650_RS09335 or (AV650_RS27380 and AV650_RS00550). KEGG R03084.
- Pyrroloquinoline-quinone + Quinate => 5-Dehydroquinate + PQQH2 in the cytosol. Quinate:pyrroloquinoline-quinone 3-oxidoreductase (EC 1.1.5.8, 1.1.99.25), encoded by AV650_RS12825. KEGG R01873.

Genes: AV650_RS17895, AV650_RS17890, AV650_RS04750, AV650_RS09540, AV650_RS08740, AV650_RS04755, AV650_RS17875, AV650_RS17870, AV650_RS09340, AV650_RS26120, AV650_RS08745, AV650_RS27565, AV650_RS00735, AV650_RS21870, AV650_RS27555, AV650_RS00725, AV650_RS17885, AV650_RS17880, AV650_RS13260, AV650_RS09335, AV650_RS27380, AV650_RS00550, AV650_RS11360, AV650_RS15855, AV650_RS08735, AV650_RS12825